One subsystem of KBase model GCF_000143085.1, a genome-scale metabolic model of Nitrosococcus watsonii C-113: 4 reactions and 6 genes.
The model file names no subsystems; reactions are grouped by the subsystem or pathway that their identifiers have in BiGG, VMH, KEGG or MetaCyc, so a group may be only a fragment of its pathway.

- S-Adenosyl-L-methionine + S + Dethiobiotin → L-Methionine + H+ + BIOT + 5'-Deoxyadenosine in the cytosol. Biotin synthase (EC 2.8.1.6), encoded by NWAT_RS04865.
- NADH + H+ + 2-C-methyl-D-erythritol2-4-cyclodiphosphate → H2O + NAD + 1-Hydroxy-2-methyl-2-butenyl 4-diphosphate in the cytosol. 2C-methyl-D-erythritol 2,4 cyclodiphosphate dehydratase, encoded by NWAT_RS06735.
- ATP + L-Tyrosine + L-Cysteine + 1-deoxy-D-xylulose5-phosphate → H2O + CO2 + PPi + AMP + L-Alanine + 2 H+ + 4-Methyl-5--2-phosphoethyl-thiazole + 4-Hydroxy-benzylalcohol in the cytosol. thiazole phosphate synthesis, encoded by NWAT_RS07295 and NWAT_RS13330 and NWAT_RS07150 and NWAT_RS07395.
- S-Adenosyl-L-methionine + 2-Demethylmenaquinone 8 → S-Adenosyl-homocysteine + H+ + Menaquinone 8 in the cytosol. S-adenosylmethione:2-demethylmenaquinone methyltransferase, no gene assigned.

Subsystem: Cofactor and Prosthetic Group Biosynthesis